M_xanthus_V3_hdca_efflux_Alone_C (BondonMickael/M_xanthus-E_coli-Predation): Exchange and demand reactions
Organism: an organism or community that the file does not name
88 reactions.

Boundary reactions, extracellular space, both ways: Maltose; L-Histidine; Cd2+; Ferrichrome; Tetrathionate; L-Methionine S-oxide; BIOT; L-Methionine; Mg; Acetate; ARSENOBETAINE; Cbl; Cys-Gly; Fumarate; H2S; Sulfate; Pyridoxal; Spermidine; PPi; D-Mannitol; L-Proline; Glycerol-3-phosphate; Ornithine; Salicin; Phosphate; N-Acetyl-D-glucosamine; Pyruvate; Ethanol; Butyrate; L-Homoserine; Na+; Acetaldehyde; Molybdate; L-methionine R-oxide; Ursin; Sucrose; Dulcose; BET; L-Leucine; H2O; Sulfite; H2; L-Lysine; K+; Nitrous oxide; Cu2+; fe3; D-Fructose; GLUM; Gly-Cys; Ala-Ala; CO2; H+; Ca2+; Zn2+; Cl-; TRHL; L-Threonine; Heme; L-Glutamate; Fe-enterochlin; Mn2+; Maltohexaose; Enterobactin; Amylotriose; Arsenite; 4-Hydroxybenzoate; Butyro-betaine; D-Mannose; Chitobiose; Formate; D-Malate; Calomide; Methanol; Succinate; NH3; L-Isoleucine; Co2+; Acetoacetate; L-Valine; NO; O2; D-Lactate; H2S2O3; Palmitate.

Boundary reactions, extracellular space, leaves the system: D-Glucose.

Boundary reactions, cytosol, leaves the system: glycogen(n-1); Biomass.